AGORA2 Escherichia coli DEC3B, a genome-scale metabolic model of Escherichia coli DEC3B: subsystems with one or two reactions

Polycyclic aromatic hydrocarbon degradation
- 1-Hydroxy-2-naphthoate + 2 H+ + NADH + O2 → 1,2-Naphthalenediol + CO2 + H2O + NAD+ in the cytosol. Salicylate hydroxylase (EC 1.14.13.1), encoded by WP_000170147.1.
- H+ + NADH + O2 + Salicylic acid, o-Hydroxybenzoic acid → Catechol + CO2 + H2O + NAD+ in the cytosol. salicylate,NADH:oxygen oxidoreductase (1-hydroxylating, decarboxylating) (EC 1.14.13.1), encoded by WP_000170147.1.

Zeatin biosynthesis
- ATP + Dimethylallyl diphosphate + H+ ⇌ Isopentenyladenosine-5-triphosphate + Diphosphate in the cytosol. 2-Isopentenyl-diphosphate:ATP delta2-isopentenyltransferase, encoded by BE79_RS06690 or WP_000764731.1.
- ADP + Dimethylallyl diphosphate + H+ ⇌ Isopnetenyladenosine-5-diphosphate + Diphosphate in the cytosol. 2-Isopentenyl-diphosphate:ADP delta2-isopentenyltransferase, encoded by BE79_RS06690 or WP_000764731.1.

Toluene degradation
- (Hydroxymethylphenyl)succinyl-CoA + NAD+ ⇌ Benzoylsuccinyl-CoA + H+ + NADH in the cytosol. (3S)-3-Hydroxyacyl-CoA:NAD+ oxidoreductase, encoded by BE79_RS10730 or BE79_RS03205.
- 4-Methylmuconolactone ⇌ 3-Methylmuconolactone in the cytosol. 4-Carboxymethyl-4-methylbut-2-en-1,4-olide methylmutase, encoded by WP_001295318.1.

Carbon fixation pathways in prokaryotes
- 3-hydroxypropanoyl-CoA(4-) ⇌ H2O + acryloyl-CoA(4-) in the cytosol. 3-Hydroxypropionyl-CoA hydro-lyase, encoded by (BE79_RS10730 or BE79_RS03205) or (WP_001069467.1 or BE79_RS13565).

Glycine, serine and threonine metabolism
- 2-Aminobut-2-enoate + H2O ⇌ 2-Oxobutanoate + Ammonium in the cytosol. 2-Aminobut-2-enoate aminohydrolase (spontaneous), encoded by BE79_RS13125.

Atrazine degradation
- Biuret + H2O ⇌ Allophanate + Ammonium in the cytosol. biuret amidohydrolase, encoded by WP_000114984.1 or BE79_RS06205.
- Biuret + H2O + H+ ⇌ CO2 + Ammonium + Urea in the cytosol. Biuret amidohydrolase, encoded by WP_000114984.1 or BE79_RS06205.

Transport, extracellular
- Benzamide [extracellular space] ⇌ Benzamide [periplasm]. Benzamide diffusion extracellular to periplasm, no gene assigned.

Oxidative phosphorylation
- 2 Ferrocytochrome C + Hydrogen peroxide + 2 H+ → 2 Ferricytochrome c + 2 H2O in the cytosol. Cytochrome c peroxidase (EC 1.11.1.5), encoded by WP_000784815.1.
- H2O + Diphosphate → H+ + 2 phosphate in the cytosol. Inorganic Diphosphatase (EC 3.6.1.1), encoded by WP_000055075.1 or BE79_RS01420.

Steroid metabolism
- 25(S)-trihydroxycoprostanoyl-CoA + NAD+ ⇌ 3a,7a-Dihydroxy-5b-24-oxocholestanoyl-CoA + H+ + NADH in the cytosol. 3alpha,7alpha,24-trihydroxy-5beta-cholestanoyl-CoA oxidoreductase (NAD), encoded by BE79_RS03205 or BE79_RS10730.
- 11-deoxycorticosterone ⇌ 20-Hydroxy-3-oxopregn-4-en-21-al in the cytosol. 11-Deoxycorticosterone ketol-isomerase, encoded by BE79_RS08580 or WP_001033899.1.

Biosynthesis of siderophore group nonribosomal peptides
- H2O + Isochorismate → 2,3-Dihydro-2,3-dihydroxybenzoate + Pyruvate in the cytosol. isochorismatase (EC 3.3.2.1), encoded by BE79_RS22470 or WP_000891621.1.
- 2,3-Dihydro-2,3-dihydroxybenzoate + NAD+ ⇌ 2,3-Dihydroxybenzoate + H+ + NADH in the cytosol. 2,3-dihydro-2,3-dihydroxybenzoate dehydrogenase (EC 1.3.1.28), encoded by BE79_RS22465.

Polyketide sugar unit biosynthesis
- CDP-4-dehydro-3-6-dideoxy-D-glucose + H2O + NAD+ ⇌ CDP-4-dehydro-6-deoxy-D-glucose + H+ + NADH in the cytosol. CDP-4-dehydro-3,6-dideoxy-D-glucose:NAD+ 3-oxydoreductase, encoded by WP_000667043.1 or WP_000643341.1.
- CDP-4-dehydro-3-6-dideoxy-D-glucose + H2O + NADP+ ⇌ CDP-4-dehydro-6-deoxy-D-glucose + H+ + NADPH in the cytosol. CDP-4-dehydro-3,6-dideoxy-D-glucose:NADP+ 3-oxydoreductase, encoded by WP_000667043.1 or WP_000643341.1.

Nicotine degradation
- 2,3-Dimethylmalate ⇌ Propionate + Pyruvate in the cytosol. 2,3-Dimethylmalate pyruvate-lyase, encoded by WP_000640002.1.

Diterpenoid biosynthesis
- 2-Oxoglutarate + Gibberellin A9 + O2 ⇌ CO2 + Gibberellin A4 + Succinate in the cytosol. (Gibberellin-9),2-oxoglutarate:oxygen oxidoreductase (3beta-hydroxylating), encoded by WP_000004024.1.
- 2-Oxoglutarate + Gibberellin 20 + O2 → CO2 + Gibberellin 1 + Succinate in the cytosol. (Gibberellin-20),2-oxoglutarate:oxygen oxidoreductase (3beta-hydroxylating), encoded by WP_000004024.1.

Heparan sulfate degradation
- H2O + Lactulose → D-Fructose + D-Galactose in the cytosol. B-galactosidase (Lactulose), encoded by 868144.3.243_12.peg or 868144.3.4059_12.peg.

tRNA Charging
- L-Glutamyl-tRNA(Glu) + H+ + NADPH → L-Glutamate 1-semialdehyde + NADP+ + tRNA (Glu) in the cytosol. glutamyl-tRNA reductase (EC 1.2.1.70), encoded by WP_001299679.1 or BE79_RS17575.
- ATP + L-glutamate + tRNA (Glu) → AMP + L-Glutamyl-tRNA(Glu) + Diphosphate in the cytosol. Glutamyl-tRNA synthetase (EC 6.1.1.17), encoded by BE79_RS10460.

Glycosphingolipid metabolism
- gibberellin A1(1-) + H2O → GA2 + D-Galactose in the cytosol. Beta-Galactosidase (EC 3.2.1.23), encoded by BE79_RS23615 or WP_000177948.1.

Arachidonic acid metabolism
- 5(S)-HPETE(1-) + 2 Reduced glutathione → 5(S)-HETE + Oxidized glutathione + H2O in the cytosol. Glutathione Peroxidase (EC 1.11.1.9), encoded by WP_001154193.1 or BE79_RS14285.

Bile acid synthesis
- 3a,7a-Dihydroxy-5b-24-oxocholestanoyl-CoA + CoA → chenodeoxycholoyl coenzyme a + Propanoyl-CoA in the cytosol. Propanoyl Coenzyme A C-Acyltransferase cytosolic, encoded by BE79_RS23625 or WP_001301800.1.
- NAD+ + 5beta-cholestane-3alpha,7alpha,26-triol ⇌ H+ + NADH + 3alpha,7alpha-dihydroxy-5beta-cholestan-26-al in the cytosol. Alcohol Dehydrogenase Bile Acid Biosynthesis, encoded by BE79_RS04640 or BE79_RS01270 or BE79_RS16200 or BE79_RS17430 or BE79_RS23700.

Histone phosphorylation
- Protein serine ⇌ [Protein]-D-serine in the cytosol. [Protein]-L-serine epimerase, encoded by WP_000201819.1 or BE79_RS02555.
- ATP + Protein histidine → ADP + H+ + Protein N-pros-phosphohistidine in the cytosol. ATP:protein-L-histidine N(pi)-phosphotransferase, encoded by BE79_RS07005 or BE79_RS10940 or WP_000095707.1.

Limonene and pinene degradation
- cis-2-Methyl-5-isopropylhexa-2,5-dienal + H2O + NAD+ ⇌ cis-2-Methyl-5-isopropylhexa-2,5-dienoic acid + 2 H+ + NADH in the cytosol. cis-2-Methyl-5-isopropylhexa-2,5-dienal dehydrogenase, encoded by WP_000799956.1 or BE79_RS05580.
- H2O + NAD+ + trans-2-Methyl-5-isopropylhexa-2,5-dienal ⇌ 2 H+ + NADH + trans-2-Methyl-5-isopropylhexa-2,5-dienoic acid in the cytosol. trans-2-Methyl-5-isopropylhexa-2,5-dienal dehydrogenase, encoded by WP_000799956.1 or BE79_RS05580.

D-Arginine and D-ornithine metabolism
- Ornithine ⇌ D-ornithinium(1+) in the cytosol. Ornithine racemase, encoded by BE79_RS03205 or BE79_RS10730.

Cyanoamino acid metabolism
- (Z)-Phenylacetaldehyde oxime ⇌ Benzyl cyanide + H2O in the cytosol. (Z)-phenylacetaldehyde-oxime hydro-lyase, encoded by BE79_RS02280 or BE79_RS17710.

CoA catabolism
- H2O + pantetheine → cysteaminium + (R)-Pantothenate in the cytosol. (R)-Pantetheine Amidohydrolase (EC 3.5.1.92), encoded by WP_000368529.1 or BE79_RS14125.
- N-[(R)-pantothenoyl]-L-cysteinate + ATP ⇌ N-((R)-4-Phosphopantothenoyl)-L-cysteine + ADP + H+ in the cytosol. ATP:Pantothenate 4-Phosphotransferase (EC 2.7.1.33), encoded by BE79_RS24245.

Lipoate metabolism
- ATP + Lipoate ⇌ lipoyl-AMP(1-) + Diphosphate in the cytosol. RE1944 (EC 2.3.1.65), encoded by BE79_RS00770.

Isoquinoline alkaloid biosynthesis
- 1,2-Dehydroreticulinium + NADPH ⇌ NADP+ + (R)-Reticuline in the cytosol. (R)-reticuline:NADP+ oxidoreductase, encoded by WP_001143832.1 or BE79_RS05060.
- S-Adenosyl-L-methionine + Phospholipid olefinic fatty acid ⇌ S-Adenosyl-L-homocysteine + H+ + Phospholipid methylene fatty acid in the cytosol. S-Adenosyl-L-methionine:unsaturated-phospholipid methyltransferase, encoded by BE79_RS03260.

Carbon fixation in photosynthetic organisms
- H2O + Sedoheptulose 1,7-bisphosphate → phosphate + Sedoheptulose 7-phosphate in the cytosol. Sedoheptulose 1,7-bisphosphate 1-phosphohydrolase, encoded by BE79_RS12470.

Selenoamino acid metabolism
- H2O + Se-Adenosylselenohomocysteine → Adenosine + Selenohomocysteine in the cytosol. Se-Adenosylselenohomocysteine Hydrolase (EC 3.3.1.1), encoded by WP_000891621.1.
- ATP + H2O + Selenide → AMP + phosphate + Selenophosphate in the cytosol. Selenophosphate Synthase (EC 2.7.9.3), encoded by BE79_RS14025 or (WP_001302096.1 or WP_000371930.1).